model_with_databases_subs (diCenzo-Lab/011_2023_Soybean_FBA): Terpenoid backbone biosynthesis rn01100 Metabolic pathways rn01110 Biosynthesis of secondary metabolites MODULE M00095 C5 isoprenoid biosynthesis, mevalonate pathway M00096 C5 isoprenoid biosynthesis, non-mevalonate pathway M00364 C10-C20 isoprenoid biosynthesis, bacteria M00365 C10-C20 isoprenoid biosynthesis, archaea M00366 C10-C20 isoprenoid biosynthesis, plants M00367 C10-C20 isoprenoid biosynthesis, non-plant eukaryotes M00849 C5 isoprenoid biosynthesis, mevalonate pathway, archaea
Organism: an organism or community that the file does not name
6 reactions and 6 genes.

1. Leave R IPPISOM-RXN c
   Leave_DELTA3-ISOPENTENYL-PP <-> Leave_CPD-4211  (cytosol)
   Genes: Leave_GN7V-65186 or Leave_GN7V-40787 or Leave_GN7V-52738
   Rhea 23284; KEGG R01123

2. Leave R IPPISOM-RXN p
   Leave_DELTA3-ISOPENTENYL-PP <-> Leave_CPD-4211  (compartment p)
   Genes: Leave_GN7V-65186 or Leave_GN7V-40787 or Leave_GN7V-52738
   Rhea 23284; KEGG R01123

3. Leave R IPPISOM-RXN x
   Leave_DELTA3-ISOPENTENYL-PP <-> Leave_CPD-4211  (compartment x)
   Genes: Leave_GN7V-65186 or Leave_GN7V-40787 or Leave_GN7V-52738
   Rhea 23284; KEGG R01123

4. Root R IPPISOM-RXN c
   Root_DELTA3-ISOPENTENYL-PP <-> Root_CPD-4211  (cytosol)
   Genes: Root_GN7V-65186 or Root_GN7V-40787 or Root_GN7V-52738
   Rhea 23284; KEGG R01123

5. Root R IPPISOM-RXN p
   Root_DELTA3-ISOPENTENYL-PP <-> Root_CPD-4211  (compartment p)
   Genes: Root_GN7V-65186 or Root_GN7V-40787 or Root_GN7V-52738
   Rhea 23284; KEGG R01123

6. Root R IPPISOM-RXN x
   Root_DELTA3-ISOPENTENYL-PP <-> Root_CPD-4211  (compartment x)
   Genes: Root_GN7V-65186 or Root_GN7V-40787 or Root_GN7V-52738
   Rhea 23284; KEGG R01123

Genes: Leave_GN7V-65186, Leave_GN7V-40787, Leave_GN7V-52738, Root_GN7V-65186, Root_GN7V-40787, Root_GN7V-52738